A KEGG organism pathway
Organism: Brucella suis VBI22 (Prokaryotes > Bacteria > Alphaproteobacteria > Brucella)
The steps and any description are KEGG's general ones. This genome's genes are matched to them by orthology.

[Genes]
dnaQ (BSVBI22_A2067): DNA polymerase III subunit epsilon [K02342; EC 2.7.7.7]
BSVBI22_B0619: exonuclease, putative [K02342; EC 2.7.7.7]
BSVBI22_B0997: DNA polymerase III subunit epsilon [K02342; EC 2.7.7.7]
dnaE (BSVBI22_A0821): DNA polymerase III subunit alpha [K02337; EC 2.7.7.7]
dnaX (BSVBI22_A0034): DNA polymerase III subunits gamma and tau [K02343; EC 2.7.7.7]
BSVBI22_A0989: DNA polymerase III subunit delta' [K02341; EC 2.7.7.7]
holA (BSVBI22_A2053): DNA polymerase III subunit delta [K02340; EC 2.7.7.7]
BSVBI22_A0686: DNA polymerase III subunit chi [K02339; EC 2.7.7.7]
dnaN (BSVBI22_A0002): DNA polymerase III subunit beta [K02338; EC 2.7.7.7]
dnaB (BSVBI22_A0451): replicative DNA helicase [K02314; EC 5.6.2.3]
dnaG (BSVBI22_A1474): DNA primase [K02316; EC 2.7.7.101]
BSVBI22_A1098: single-stranded DNA-binding protein family [K03111]
rnhA (BSVBI22_A0478): ribonuclease H [K03469; EC 3.1.26.4]
rnhB (BSVBI22_A0387): ribonuclease HII [K03470; EC 3.1.26.4]
polA (BSVBI22_A0123): DNA polymerase I [K02335; EC 2.7.7.7]
ligA (BSVBI22_A1414): NAD-dependent DNA ligase LigA [K01972; EC 6.5.1.2]

This pathway is DNA replication - Brucella suis VBI22.
KEGG pathway bsv03030
Class: Genetic Information Processing > Replication and repair
